One subsystem of Path2Models BMID000000140350, a genome-scale metabolic model of Clavibacter michiganensis subsp. michiganensis (strain NCPPB 382): 25 reactions and 25 genes.
The model assigns no subsystems; reactions are grouped by the KEGG pathway of their KEGG reaction, so a group may be only a fragment of its pathway. Arrows are two-way because the pipeline did not curate directions.

reaction | equation | compartment | EC | gene rule | PMID
oxalosuccinate carboxy-lyase (2-oxoglutarate-forming) | H(+) + oxalatosuccinate(3-) <-> CO(2) + 2-oxoglutarate | intracellular | 1.1.1.41, 1.1.1.42, 4.1.1.- | CMM_2537 | -
R00621 | 2 H(+) + 2-oxoglutarate + Thiamine diphosphate <-> CO(2) + 3-Carboxy-1-hydroxypropyl-ThPP | intracellular | 1.2.4.2 | CMM_1322 or CMM_0990 or CMM_1132 or CMM_1641 or CMM_1642 | -
R03316 | [Dihydrolipoyllysine-residue succinyltransferase] S-succinyldihydrolipoyllysine + Thiamine diphosphate <-> 3-Carboxy-1-hydroxypropyl-ThPP + Enzyme N6-(lipoyl)lysine | intracellular | 1.2.4.2 | CMM_1322 or CMM_0990 or CMM_1132 or CMM_1641 or CMM_1642 | -
R03270 | H(+) + [Dihydrolipoyllysine-residue acetyltransferase] S-acetyldihydrolipoyllysine + Thiamine diphosphate <-> 2-Hydroxyethyl-ThPP + Enzyme N6-(lipoyl)lysine | intracellular | 1.2.4.1 | CMM_1621 or CMM_2943 or CMM_2944 or CMM_0990 or CMM_1132 or CMM_1642 or CMM_2942 | -
pyruvate:thiamin diphosphate acetaldehydetransferase (decarboxylating) | H(+) + H(+) + pyruvate + Thiamine diphosphate <-> CO(2) + 2-Hydroxyethyl-ThPP | intracellular | 1.2.4.1, 2.2.1.6, 4.1.1.1 | CMM_1621 or CMM_2943 or CMM_2944 or CMM_0682 or CMM_1094 or CMM_1095 or CMM_0990 or CMM_1132 or CMM_1642 or CMM_2942 | -
GTP:oxaloacetate carboxy-lyase (adding GTP;phosphoenolpyruvate-forming) | H(+) + oxaloacetate + GTP <-> CO(2) + GDP(2-) + phosphoenolpyruvate | intracellular | 4.1.1.32 | CMM_1473 or CMM_0383 | -
ITP:oxaloacetate carboxy-lyase (adding ITP; phosphoenolpyruvate-forming) | H(+) + CO(2) + phosphoenolpyruvate + IDP <-> ITP(3-) + oxaloacetate | intracellular | 4.1.1.32, 4.1.1.49 | CMM_1473 or CMM_0383 | -
Succinate:CoA ligase (IDP-forming) | H(+) + phosphate + IDP + succinyl-CoA(5-) <-> CoA + succinate(2-) + ITP(3-) | intracellular | 6.2.1.4 | CMM_2547 or CMM_2548 | -
Succinate:CoA ligase (ADP-forming) | ADP + phosphate + succinyl-CoA(5-) <-> CoA + succinate(2-) + ATP | intracellular | 6.2.1.4, 6.2.1.5 | CMM_2547 or CMM_2548 | -
Succinate:CoA ligase (GDP-forming) | H(+) + CoA + succinate(2-) + GTP <-> GDP(2-) + phosphate + succinyl-CoA(5-) | intracellular | 6.2.1.4 | CMM_2547 or CMM_2548 | -
succinyl-CoA:enzyme N6-(dihydrolipoyl)lysine S-succinyltransferase | dihydrolipoylprotein + succinyl-CoA(5-) <-> CoA + [Dihydrolipoyllysine-residue succinyltransferase] S-succinyldihydrolipoyllysine | intracellular | 2.3.1.61 | CMM_1641 or CMM_0990 or CMM_1132 or CMM_1322 or CMM_1642 | -
2-oxoglutarate:ferredoxin oxidoreductase (decarboxylating) | 2 H(+) + CO(2) + 2 reduced ferredoxin + succinyl-CoA(5-) <-> CoA + 2 oxidized ferredoxin + 2-oxoglutarate | intracellular | 1.2.7.3 | CMM_0990 or CMM_1132 or CMM_1322 or CMM_1641 or CMM_1642 | -
Isocitrate:NAD+ oxidoreductase (decarboxylating) | NAD(+) + isocitrate(3-) <-> NADH(2-) + CO(2) + 2-oxoglutarate | intracellular | 1.1.1.286, 1.1.1.41 | CMM_2537 | -
pyruvate:ferredoxin 2-oxidoreductase (CoA-acetylating) | H(+) + CO(2) + reduced ferredoxin + acetyl-CoA(4-) <-> CoA + oxidized ferredoxin + pyruvate | intracellular | 1.2.7.-, 1.2.7.1 | CMM_0990 or CMM_1132 or CMM_1621 or CMM_1642 or CMM_2942 or CMM_2943 or CMM_2944 | -
Pyruvate:carbon-dioxide ligase (ADP-forming) | pyruvate + ATP + bicarbonate <-> H(+) + oxaloacetate + ADP + phosphate | intracellular | 6.4.1.1 | CMM_1880 | -
acetyl-CoA:oxaloacetate C-acetyltransferase (thioester-hydrolysing) | H2O + acetyl-CoA(4-) + oxaloacetate <-> H(+) + CoA + citrate | intracellular | 2.3.3.1, 2.3.3.3, 4.1.3.7 | CMM_2171 | -
citrate hydro-lyase (cis-aconitate-forming) | H2O + cis-aconitate(3-) <-> citrate | intracellular | 4.2.1.3, 4.2.1.4 | CMM_1659 | -
acetyl-CoA:oxaloacetate C-acetyltransferase [(pro-S)-carboxymethyl-forming, ADP-phosphorylating] | CoA + citrate + ATP <-> acetyl-CoA(4-) + oxaloacetate + ADP + phosphate | intracellular | 2.3.3.8, 4.1.3.6 | CMM_2171 | -
acetyl-CoA:enzyme N6-(dihydrolipoyl)lysine S-acetyltransferase | dihydrolipoylprotein + acetyl-CoA(4-) <-> CoA + [Dihydrolipoyllysine-residue acetyltransferase] S-acetyldihydrolipoyllysine | intracellular | 2.3.1.12 | CMM_2942 or CMM_0990 or CMM_1132 or CMM_1621 or CMM_1642 or CMM_2943 or CMM_2944 | -
ATP:oxaloacetate carboxy-lyase (transphosphorylating;phosphoenolpyruvate-forming) | CO(2) + ADP + phosphoenolpyruvate <-> ATP + oxaloacetate | intracellular | 4.1.1.49 | CMM_0383 or CMM_1473 | -
enzyme N6-(dihydrolipoyl)lysine:NAD+ oxidoreductase | H(+) + NADH(2-) + Enzyme N6-(lipoyl)lysine <-> dihydrolipoylprotein + NAD(+) | intracellular | 1.8.1.4 | CMM_0990 or CMM_1132 or CMM_1642 or CMM_1322 or CMM_1641 or CMM_1621 or CMM_2942 or CMM_2943 or CMM_2944 | -
Succinate:ubiquinone oxidoreductase | succinate(2-) + Ubiquinone <-> Ubiquinol + fumarate(2-) | intracellular | 1.3.5.1 | CMM_0969 or CMM_0970 or CMM_0971 or CMM_0972 | -
(S)-malate hydro-lyase (fumarate-forming) | H2O + fumarate(2-) <-> (S)-malate | intracellular | 4.2.1.2 | CMM_2233 | -
Isocitrate:NADP+ oxidoreductase | H(+) + oxalatosuccinate(3-) + NADPH <-> NADP(+) + isocitrate(3-) | intracellular | 1.1.1.42 | CMM_2537 | -
isocitrate hydro-lyase (cis-aconitate-forming) | H2O + cis-aconitate(3-) <-> isocitrate(3-) | intracellular | 4.2.1.3 | CMM_1659 | -

Subsystem: Citrate cycle (TCA cycle)